O-glycan metabolism in Homo sapiens
Subsystem of HS_578T (SysBioChalmers/EnzymeConstrained_humanModels), a genome-scale metabolic model of Homo sapiens. It holds 10 reactions and 20 genes.

reaction | equation | compartment | EC | gene rule | PMID
HMR_7436 | [protein]-L-serine + UDP-N-acetyl-D-galactosamine => H+ + Tn-antigen + UDP | Golgi apparatus | 2.4.1.41 | GALNT7 or GALNT18 or GALNT3 or GALNT15 or GALNT5 or GALNT1 or GALNT2 or GALNT10 or GALNT11 or GALNT4 | -
HMR_7174 | Tn-antigen + UDP-N-acetylglucosamine => core 3 + H+ + UDP | Golgi apparatus | 2.4.1.147 | B3GNT6 | -
HMR_7175 | core 3 + UDP-N-acetylglucosamine => core 4 + H+ + UDP | Golgi apparatus | 2.4.1.148 | GCNT3 | -
Beta-1, 3-Galactosyl-O-Glycosyl-Glycoprotein Beta-1, 6-N-Acetylglucosaminyltransferase | Tn-antigen + UDP-N-acetylglucosamine => G00031 + UDP | Golgi apparatus | 2.4.1.102 | GCNT4 or GCNT1 | -
HMR 7181 | G00031 + UDP-galactose => G00032 + UDP | Golgi apparatus | 2.4.1.- | B4GALT5 | -
HMR_7438 | Tn-antigen + UDP-galactose => H+ + T-antigen + UDP | Golgi apparatus | 2.4.1.122 | C1GALT1 or C1GALT1C1 | -
HMR_7171 | CMP-N-acetylneuraminate + T-antigen => CMP + H+ + sialyl-T antigen | Golgi apparatus | 2.4.99.4 | ST3GAL1 or ST3GAL4 or ST3GAL2 | -
HMR_7440 | T-antigen + UDP-N-acetylglucosamine => core 2 + H+ + UDP | Golgi apparatus | 2.4.1.102 | GCNT4 or GCNT1 | -
HMR_8257 | Tn-antigen + UDP-N-acetylglucosamine => core 6 + H+ + UDP | Golgi apparatus | - | GCNT1 | -
Galnac Transferase, Golgi Apparatus | UDP-N-acetyl-D-galactosamine + Protein-Linked Serine Or Threonine Residue (O-Glycosylation Site) => H+ + Tn-antigen + UDP | Golgi apparatus | 2.4.1.41 | GALNT7 or GALNT3 or GALNT15 or GALNT5 or GALNT1 or GALNT2 or GALNT10 or GALNT11 or GALNT4 | 10767557, 12417297, 12507512, 12634319, 15147861, 9765313